One subsystem of Lactobacillus amylophilus DSM 20533 = JCM 1125 (Tjmoutinho/Lactobacillus), a genome-scale metabolic model of Amylolactobacillus amylophilus DSM 20533 = JCM 1125: 10 reactions and 8 genes.
The model file names no subsystems; reactions are grouped by the subsystem or pathway that their identifiers have in BiGG, VMH, KEGG or MetaCyc, so a group may be only a fragment of its pathway.

1. N-Ribosylnicotinamide:orthophosphate ribosyltransferase, EC 2.4.2.1
   Phosphate + N-Ribosylnicotinamide <-> H+ + Nicotinamide + Ribose 1-phosphate  (cytosol)
   Genes: 1423721_._7_._peg_._1030

2. Nicotinamide amidohydrolase, EC 3.5.1.19, 3.5.1.4
   H2O + Nicotinamide -> NH3 + Niacin  (cytosol)
   Genes: 1423721_._7_._peg_._541

3. Nicotinate D-ribonucleoside:orthophosphate ribosyltransferase, EC 2.4.2.1
   Phosphate + Nicotinate D-ribonucleoside <-> H+ + Niacin + Ribose 1-phosphate  (cytosol)
   Genes: 1423721_._7_._peg_._1030

4. Nicotinate D-ribonucleotide:diphosphate phosphoribosyltransferase, EC 2.4.2.11
   PPi + Nicotinate ribonucleotide <-> PRPP + Niacin  (cytosol)
   Genes: 1423721_._7_._peg_._1229

5. Nicotinate-nucleotide:pyrophosphate phosphoribosyltransferase (carboxylating), EC 2.4.2.19
   H+ + PRPP + Quinolinate -> CO2 + PPi + Nicotinate ribonucleotide  (cytosol)
   Genes: 1423721_._7_._peg_._1238

6. ATP:nicotinamide-nucleotide adenylyltransferase, EC 2.7.7.1, 2.7.7.18
   ATP + Nicotinate ribonucleotide <-> PPi + Deamido-NAD  (cytosol)
   Genes: 1423721_._7_._peg_._206 or 1423721_._7_._peg_._206

7. deamido-NAD+:ammonia ligase (AMP-forming), EC 6.3.1.5, 6.3.5.1
   ATP + NH3 + Deamido-NAD -> NAD + PPi + AMP + 2 H+  (cytosol)
   Genes: 1423721_._7_._peg_._1230

8. ATP:N-ribosylnicotinamide 5'-phosphotransferase, EC 2.7.1.22
   ATP + N-Ribosylnicotinamide <-> ADP + H+ + Nicotinamide ribonucleotide  (cytosol)
   Genes: 1423721_._7_._peg_._71

9. ATP:nicotinamide-nucleotide adenylyltransferase, EC 2.7.7.1, 2.7.7.18
   ATP + Nicotinamide ribonucleotide <-> NAD + PPi  (cytosol)
   Genes: 1423721_._7_._peg_._206

10. ATP:NAD+ 2'-phosphotransferase, EC 2.7.1.23
   ATP + NAD <-> NADP + ADP + H+  (cytosol)
   Genes: 1423721_._7_._peg_._1307

Genes: 1423721_._7_._peg_._1238, 1423721_._7_._peg_._541, 1423721_._7_._peg_._206, 1423721_._7_._peg_._1030, 1423721_._7_._peg_._1229, 1423721_._7_._peg_._71, 1423721_._7_._peg_._1307, 1423721_._7_._peg_._1230

Subsystem: Nicotinate and nicotinamide metabolism